One subsystem of pcm.v1 (emilpaulitz/PCM), a genome-scale metabolic model of Arabidopsis thaliana: 3 reactions and 3 genes.

reaction | equation | compartment | EC | gene rule | PMID
(S)-dihydroorotate amidohydrolase | H2O, water + (S)-Dihydroorotate <-> 2 H+, proton + N-Carbamoyl-L-aspartate | chloroplast | - | PYR4 [AT4G22930] | -
orotidine-5'-phosphate:diphosphate phospho-alpha-D-ribosyl-transferase | Diphosphate, Pyrophosphate + Orotidine 5'-phosphate <-> 2 H+, proton + 5-Phosphoribosyl 1-pyrophosphate + Orotate | chloroplast | - | Potri.003G198500 or Potri.001G026300 | -
orotidine-5'-phosphate carboxy-lyase (UMP-forming) | Orotidine 5'-phosphate -> CO2, carbon dioxide + 2 H+, proton + Uridine 5-phosphate | chloroplast | - | Potri.003G198500 or Potri.001G026300 | -

Genes: PYR4, Potri.003G198500, Potri.001G026300

Subsystem: Pyrimidine metabolism,MetaCyc:UMP biosynthesis I